One subsystem of NT5038 (franciscozorrilla/melanie_screen_GEMs), a genome-scale metabolic model of an organism or community that the file does not name: 13 reactions and 9 genes.
The model file names no subsystems; reactions are grouped by the subsystem or pathway that their identifiers have in BiGG, VMH, KEGG or MetaCyc, so a group may be only a fragment of its pathway.

1. Acetylornithine deacetylase, EC 3.5.1.14, 3.5.1.16
   N2-Acetyl-L-ornithine + H2O => Acetate + L Ornithine  (cytosol)

2. N6 acetyl LL 2 6 diaminoheptanedioate amidohydrolase
   H2O + N6 Acetyl LL 2 6 diaminopimelate <=> LL-2,6-Diaminoheptanedioate + Acetate  (cytosol)
   Genes: NZ_LR793266_1_1729

3. Ornithine carbamoyltransferase, EC 2.1.3.3
   Carbamoyl phosphate + L Ornithine <=> L-Citrulline + H+ + Phosphate  (cytosol)

4. Ornithine transacetylase, EC 2.3.1.35
   N2-Acetyl-L-ornithine + L-Glutamate <=> N-Acetyl-L-glutamate + L Ornithine  (cytosol)
   Genes: NZ_LR793266_1_377

5. Tetrahydrodipicolinate acetyltransferase, EC 2.3.1.-, 2.3.1.89
   Acetyl-CoA + H2O + 2,3,4,5-Tetrahydrodipicolinate => Coenzyme A + N Acetyl L 2 amino 6 oxopimelate  (cytosol)
   Genes: NZ_LR793266_1_1730

6. Acetyl L L diaminopimelate aminotransferase
   L-Glutamate + N Acetyl L 2 amino 6 oxopimelate => 2-Oxoglutarate + N6 Acetyl LL 2 6 diaminopimelate  (cytosol)
   Genes: NZ_LR793266_1_18

7. Histidinol phosphate transaminase, EC 2.6.1.9
   L-Glutamate + 3-(Imidazol-4-yl)-2-oxopropyl phosphate => 2-Oxoglutarate + H+ + L-Histidinol phosphate  (cytosol)
   Genes: NZ_LR793266_1_718

8. L methionine S oxide reductase  trdrd, EC 1.8.4.13, 1.8.4.14
   Reduced thioredoxin + L Methionine S oxide => H2O + L-Methionine + Oxidized thioredoxin  (cytosol)

9. L methionine R oxide  H2O2
   Hydrogen peroxide + L-Methionine => H2O + L methionine R oxide  (cytosol)
   Genes: NZ_LR793266_1_1173

10. L methionine R oxide reductase  trdrd
   Reduced thioredoxin + L methionine R oxide => H2O + L-Methionine + Oxidized thioredoxin  (cytosol)
   Genes: NZ_LR793266_1_1173

11. Phosphoribosyl AMP cyclohydrolase, EC 3.5.4.19
   H+ + H2O + 1-(5-Phosphoribosyl)-AMP => 1-(5-Phosphoribosyl)-5-[(5-phosphoribosylamino)methylideneamino]imidazole-4-carboxamide  (cytosol)
   Genes: NZ_LR793266_1_722

12. O succinylhomoserine lyase  methanethiol, EC 4.2.99.9
   O-Succinyl-L-homoserine + Methanethiol => H+ + L-Methionine + Succinate  (cytosol)
   Genes: NZ_LR793266_1_273

13. 2 keto 4 methylthiobutyrate transamination
   L-Aspartate + 2-keto-4-methylthiobutyrate => L-Methionine + Oxaloacetate  (cytosol)
   Genes: NZ_LR793266_1_375

Genes: NZ_LR793266_1_1729, NZ_LR793266_1_1730, NZ_LR793266_1_18, NZ_LR793266_1_718, NZ_LR793266_1_1173, NZ_LR793266_1_377, NZ_LR793266_1_722, NZ_LR793266_1_273, NZ_LR793266_1_375

Subsystem: Amino acids and related molecules